One subsystem of AGORA2 Blautia torques ERR1204060, a genome-scale metabolic model of Blautia torques ERR1204060, version 2.01: 13 reactions and 13 genes.

1. 5-deoxyadenosine nuclosidase
   5-Deoxyadenosine + H2O → 5-deoxyribose + Adenine  (cytosol)

2. acetylornithine transaminase, EC 2.6.1.11
   N(2)-acetyl-L-ornithine + 2-Oxoglutarate ⇌ 2-acetamido-5-oxopentanoate + L-glutamate  (cytosol)
   Genes: ERR1204060.contigs.RAST.CDS.2647
   MetaNetX MNXR30610

3. glutamate 5-kinase, EC 2.7.2.11
   ATP + L-glutamate → ADP + L-Glutamate 5-phosphate  (cytosol)
   Genes: ERR1204060.contigs.RAST.CDS.2236
   MetaNetX MNXR32778

4. Glutamate-5-semialdehyde dehydrogenase, reversible, EC 1.2.1.41
   L-Glutamate 5-phosphate + H+ + NADPH ⇌ L-Glutamate 5-semialdehyde + NADP+ + phosphate  (cytosol)
   Genes: ERR1204060.contigs.RAST.CDS.2666
   MetaNetX MNXR2454

5. ornithine transacetylase, EC 2.3.1.35
   N(2)-acetyl-L-ornithine + L-glutamate ⇌ N-acetyl-L-glutamate(2-) + Ornithine  (cytosol)
   Genes: ERR1204060.contigs.RAST.CDS.2649
   MetaNetX MNXR32051

6. acetylglutamate kinase, EC 2.7.2.8
   N-acetyl-L-glutamate(2-) + ATP → N-acetyl-L-gamma-glutamyl phosphate(3-) + ADP  (cytosol)
   Genes: ERR1204060.contigs.RAST.CDS.2648
   MetaNetX MNXR382

7. Adenosylmethionine Decarboxylase, EC 4.1.1.50
   S-Adenosyl-L-methionine + H+ → S-Adenosylmethioninamine + CO2  (cytosol)
   Rhea 15984; KEGG R00178; MetaNetX MNXR95455

8. arginine decarboxylase, EC 4.1.1.19
   L-arginine + H+ → agmatinium(2+) + CO2  (cytosol)
   Genes: ERR1204060.contigs.RAST.CDS.2673
   MetaNetX MNXR778

9. L-Erythro-4-Hydroxyglutamate:2-Oxoglutarate Aminotransferase, EC 2.6.1.1
   2-Oxoglutarate + erythro-4-hydroxy-L-glutamate(1-) → 4-hydroxy-2-oxoglutarate(2-) + L-glutamate  (cytosol)
   Genes: ERR1204060.contigs.RAST.CDS.821 or ERR1204060.contigs.RAST.CDS.2466 or ERR1204060.contigs.RAST.CDS.2565 or ERR1204060.contigs.RAST.CDS.2795
   MetaNetX MNXR33771

10. 2-dehydro-3-deoxy-phosphogluconate aldolase, EC 4.1.2.14
   4-hydroxy-2-oxoglutarate(2-) ⇌ glyoxylate + Pyruvate  (cytosol)
   Genes: ERR1204060.contigs.RAST.CDS.2660 and ERR1204060.contigs.RAST.CDS.2660
   MetaNetX MNXR1487

11. methylthioadenosine nucleosidase, EC 3.2.2.16
   5-Methylthioadenosine + H2O → 5-Methylthio-D-ribose + Adenine  (cytosol)
   Genes: ERR1204060.contigs.RAST.CDS.1052 and ERR1204060.contigs.RAST.CDS.1052
   MetaNetX MNXR3638

12. L-ProlineNADP+ 5-oxidoreductase, EC 1.5.1.2
   NADP+ + L-proline ⇌ 1-Pyrroline-5-carboxylate + 2 H+ + NADPH  (cytosol)
   Genes: ERR1204060.contigs.RAST.CDS.2034
   MetaNetX MNXR7299

13. L-ProlineNAD+ 5-Oxidoreductase, EC 1.5.1.2, 1.5.99.8
   NAD+ + L-proline → 1-Pyrroline-5-carboxylate + 2 H+ + NADH  (cytosol)
   Genes: ERR1204060.contigs.RAST.CDS.2034
   Rhea 14108; KEGG R01248; MetaNetX MNXR102303

Subsystem: Arginine and proline metabolism